Benzoate degradation - Halomonas sp. DN3
KEGG pathway hadn00362
Organism: Halomonas sp. DN3 (Prokaryotes > Bacteria > other Gammaproteobacteria > Halomonas)
Projected from a reference pathway through KEGG orthologs, so not all of it need apply to this organism.
Only part of this genome's gene assignments is listed here.
Class: Metabolism > Xenobiotics biodegradation and metabolism

## Catechol ortho-cleavage, catechol => 3-oxoadipate (module M00568, complete in this genome)
1. Catechol => cis,cis-Muconate. Catechol + Oxygen <=> cis,cis-Muconate (R00817, EC 1.13.11.1). Catalysed by catechol 1,2-dioxygenase: catA (NKF27_02125).
2. cis,cis-Muconate <=> (S)-5-Oxo-2,5-dihydrofuran-2-acetate. Reaction R06989.
3. (S)-5-Oxo-2,5-dihydrofuran-2-acetate <=> 2-Oxo-2,3-dihydrofuran-5-acetate (R06990, EC 5.3.3.4). Catalysed by muconolactone D-isomerase: catC (NKF27_02120).
4. 2-Oxo-2,3-dihydrofuran-5-acetate => 3-Oxoadipate. Reaction R02991.

## Further reactions
3-Oxoadipyl-CoA => Succinyl-CoA + Acetyl-CoA. Succinyl-CoA + Acetyl-CoA <=> CoA + 3-Oxoadipyl-CoA (R00829, EC 2.3.1.16, 2.3.1.174). Catalysed by acetyl-CoA acyltransferase: fadA (NKF27_14370); 3-oxoadipyl-CoA thiolase: pcaF (NKF27_02070).
3,4-Dihydroxybenzoate => 3-Carboxy-cis,cis-muconate. 3,4-Dihydroxybenzoate + Oxygen <=> 3-Carboxy-cis,cis-muconate (R01631, EC 1.13.11.3). Catalysed by protocatechuate 3,4-dioxygenase, alpha subunit: pcaG (NKF27_02100); protocatechuate 3,4-dioxygenase, beta subunit: pcaH (NKF27_02095).
2-Carboxy-2,5-dihydro-5-oxofuran-2-acetate <=> 2-Oxo-2,3-dihydrofuran-5-acetate. 2-Carboxy-2,5-dihydro-5-oxofuran-2-acetate <=> 2-Oxo-2,3-dihydrofuran-5-acetate + CO2 (R03470, EC 4.1.1.44). Catalysed by 4-carboxymuconolactone decarboxylase: NKF27_13220.
4-Hydroxybenzoate <=> 3,4-Dihydroxybenzoate. 4-Hydroxybenzoate + Oxygen + NADPH + H+ <=> 3,4-Dihydroxybenzoate + NADP+ + H2O (R01298, EC 1.14.13.2). Catalysed by p-hydroxybenzoate 3-monooxygenase: pobA (NKF27_17690).
3-Hydroxypimeloyl-CoA => 3-Oxopimeloyl-CoA. 3-Hydroxypimeloyl-CoA + NAD+ <=> 3-Oxopimeloyl-CoA + NADH + H+ (R05305, EC 1.1.1.35). Catalysed by 3-hydroxyacyl-CoA dehydrogenase / enoyl-CoA hydratase / 3-hydroxybutyryl-CoA epimerase / enoyl-CoA isomerase: fadB (NKF27_14375).
3-Oxopimeloyl-CoA => Glutaryl-CoA. 3-Oxopimeloyl-CoA + CoA <=> Glutaryl-CoA + Acetyl-CoA (R05586, EC 2.3.1.16). Catalysed by acetyl-CoA acyltransferase: fadA.
Crotonoyl-CoA => (S)-3-Hydroxybutanoyl-CoA. (S)-3-Hydroxybutanoyl-CoA <=> Crotonoyl-CoA + H2O (R03026, EC 4.2.1.17). Catalysed by 3-hydroxyacyl-CoA dehydrogenase / enoyl-CoA hydratase / 3-hydroxybutyryl-CoA epimerase / enoyl-CoA isomerase: fadB.
Acetoacetyl-CoA => Acetyl-CoA. 2 Acetyl-CoA <=> CoA + Acetoacetyl-CoA (R00238, EC 2.3.1.16). Catalysed by acetyl-CoA acyltransferase: fadA.
Benzoate => (1R,6S)-1,6-Dihydroxycyclohexa-2,4-diene-1-carboxylate. Benzoate + NADH + H+ + Oxygen <=> (1R,6S)-1,6-Dihydroxycyclohexa-2,4-diene-1-carboxylate + NAD+ (R05621, EC 1.14.12.10). Catalysed by benzoate/toluate 1,2-dioxygenase subunit beta: benB (NKF27_02135); benzoate/toluate 1,2-dioxygenase reductase component: benC (NKF27_02140).
(1R,6S)-1,6-Dihydroxycyclohexa-2,4-diene-1-carboxylate => Catechol. (1R,6S)-1,6-Dihydroxycyclohexa-2,4-diene-1-carboxylate + NAD+ <=> Catechol + NADH + CO2 + H+ (R00813, EC 1.3.1.25). Catalysed by dihydroxycyclohexadiene carboxylate dehydrogenase: benD (NKF27_02170).
Benzoate => (1R,6S)-1,6-Dihydroxycyclohexa-2,4-diene-1-carboxylate. Benzoate + NADPH + H+ + Oxygen <=> (1R,6S)-1,6-Dihydroxycyclohexa-2,4-diene-1-carboxylate + NADP+ (R05622, EC 1.14.12.10). Catalysed by benzoate/toluate 1,2-dioxygenase subunit beta: benB; benzoate/toluate 1,2-dioxygenase reductase component: benC.

## Modules complete in this genome
Benzoate degradation, benzoate => catechol / methylbenzoate => methylcatechol (M00551)
Catechol ortho-cleavage, catechol => 3-oxoadipate (M00568)
